Path2Models BMID000000141508: Cysteine and methionine metabolism
Organism: Thermoanaerobacterium thermosaccharolyticum (strain ATCC 7956 / DSM 571 / NCIB 9385 / NCA 3814)
33 reactions and 33 genes.
The model assigns no subsystems; reactions are grouped by the KEGG pathway of their KEGG reaction, so a group may be only a fragment of its pathway. Arrows are two-way because the pipeline did not curate directions.

- ATP + L-aspartate(1-) <-> 4-phosphonato-L-aspartic acid(2-) + ADP in the intracellular. ATP:L-aspartate 4-phosphotransferase (EC 2.7.2.4), encoded by dapG [Tthe_1398] or MetaCyc_GHGH_1441_MONOMER. KEGG R00480.
- H(+) + 4-phosphonato-L-aspartic acid(2-) + NADPH <-> L-aspartate 4-semialdehyde + NADP(+) + phosphate in the intracellular. L-Aspartate-4-semialdehyde:NADP+ oxidoreductase (phosphorylating) (EC 1.2.1.11), encoded by TTHE_RS05260 [Tthe_1061] or MetaCyc_GHGH_1097_MONOMER. KEGG R02291.
- H(+) + NADH(2-) + L-aspartate 4-semialdehyde <-> L-homoserine zwitterion + NAD(+) in the intracellular. L-Homoserine:NAD+ oxidoreductase (EC 1.1.1.3), encoded by TTHE_RS12900 [Tthe_2599]. KEGG R01773.
- H(+) + L-aspartate 4-semialdehyde + NADPH <-> L-homoserine zwitterion + NADP(+) in the intracellular. L-homoserine:NADP+ oxidoreductase (EC 1.1.1.3), encoded by TTHE_RS12900 [Tthe_2599] or MetaCyc_GHGH_2673_MONOMER. KEGG R01775.
- CoA + O-succinyl-L-homoserinate(1-) <-> L-homoserine zwitterion + succinyl-CoA(5-) in the intracellular. Succinyl-CoA:L-homoserine O-succinyltransferase (EC 2.3.1.46), encoded by metA [Tthe_0712]. KEGG R01777.
- H(+) + NADH(2-) + 3-mercaptopyruvate <-> NAD(+) + 3-Mercaptolactate in the intracellular. 3-Mercaptolactate:NAD+ oxidoreductase (EC 1.1.1.27), encoded by TTHE_RS12000 [Tthe_2412]. KEGG R03104.
- adenine + 5-S-methyl-5-thio-alpha-D-ribofuranose <-> 5'-S-methyl-5'-thioadenosine + H2O in the intracellular. Methylthioadenosine methylthioribohydrolase (EC 3.2.2.16, 3.2.2.9), encoded by TTHE_RS06090 [Tthe_1223]. KEGG R01401.
- H(+) + spermidine(3+) + 5'-S-methyl-5'-thioadenosine <-> putrescine + S-adenosylmethioninaminium in the intracellular. S-adenosylmethioninamine:putrescine 3-aminopropyltransferase (EC 2.5.1.16), encoded by speE [Tthe_1350] or MetaCyc_GHGH_1393_MONOMER. KEGG R01920.
- H(+) + S-adenosyl-L-methionine <-> CO(2) + S-adenosylmethioninaminium in the intracellular. S-adenosyl-L-methionine carboxy-lyase [(5-deoxy-5-adenosyl)(3-aminopropyl)methylsulfonium-forming] (EC 4.1.1.50), encoded by speD [Tthe_1364] or MetaCyc_GHGH_1407_MONOMER. KEGG R00178.
- H(+) + 5'-S-methyl-5'-thioadenosine + spermine(4+) <-> spermidine(3+) + S-adenosylmethioninaminium in the intracellular. S-adenosylmethioninamine:spermidine 3-aminopropyltransferase (EC 2.5.1.16, 2.5.1.22), encoded by speE [Tthe_1350]. KEGG R02869.
- H2O + L-cystathionine dizwitterion <-> homocysteine zwitterion + NH4(+) + pyruvate in the intracellular. L-cystathionine L-homocysteine-lyase (deaminating; pyruvate-forming) (EC 4.4.1.8), encoded by TTHE_RS03630 [Tthe_0722] or MetaCyc_GHGH_757_MONOMER. KEGG R01286.
- L-methionine zwitterion + (6S)-5,6,7,8-tetrahydrofolate <-> homocysteine zwitterion + 5-methyltetrahydrofolate(2-) in the intracellular. 5-Methyltetrahydrofolate:L-homocysteine S-methyltransferase (EC 2.1.1.13, 2.1.1.14), encoded by TTHE_RS04235 [Tthe_0849] or MetaCyc_GHGH_884_MONOMER. KEGG R00946.
- homocysteine zwitterion + (S)-4,5-dihydroxypentane-2,3-dione <-> S-(5-deoxy-D-ribos-5-yl)-L-homocysteine zwitterion in the intracellular. S-(5-deoxy-D-ribos-5-yl)-L-homocysteine homocysteine-lyase [(4S)-4,5-dihydroxypentan-2,3-dione-forming] (EC 4.4.1.21), encoded by TTHE_RS10485 [Tthe_2102] or MetaCyc_GHGH_2172_MONOMER. KEGG R01291.
- adenine + S-(5-deoxy-D-ribos-5-yl)-L-homocysteine zwitterion <-> S-adenosyl-L-homocysteine + H2O in the intracellular. S-Adenosyl-L-homocysteine homocysteinylribohydrolase (EC 3.2.2.9), encoded by TTHE_RS06090 [Tthe_1223] or MetaCyc_GHGH_1264_MONOMER. KEGG R00194.
- H(+) + S-adenosyl-L-homocysteine + L-methionine zwitterion <-> homocysteine zwitterion + S-adenosyl-L-methionine in the intracellular. S-Adenosyl-L-methionine:L-homocysteine S-methyltransferase (EC 2.1.1.-, 2.1.1.10), encoded by TTHE_RS04235 [Tthe_0849] or MetaCyc_GHGH_884_MONOMER. KEGG R00650.
- H2O + ATP + L-methionine zwitterion <-> diphosphate(3-) + S-adenosyl-L-methionine + phosphate in the intracellular. ATP:L-methionine S-adenosyltransferase (EC 2.5.1.6), encoded by metK [Tthe_2203] or MetaCyc_GHGH_2274_MONOMER. KEGG R00177.
- O-acetyl-L-homoserine zwitterion + hydrogen sulfide <-> homocysteine zwitterion + acetate in the intracellular. O-acetyl-L-homoserine:hydrogen sulfide S-(3-amino-3-carboxypropyl)transferase (EC 2.5.1.49, 4.2.99.10, 4.2.99.8), encoded by TTHE_RS03640 [Tthe_0724] or TTHE_RS07900 [Tthe_1589]. KEGG R01287.
- acetate + L-cysteine zwitterion <-> O-acetyl-L-serine zwitterion + hydrogen sulfide in the intracellular. O3-acetyl-L-serine:hydrogen-sulfide 2-amino-2-carboxyethyltransferase (EC 2.5.1.47, 2.5.1.49, 2.5.1.65, 4.2.99.8), encoded by cysK [Tthe_0717] or cysK [Tthe_0723] or MetaCyc_GHGH_752_MONOMER or MetaCyc_GHGH_759_MONOMER or MetaCyc_GHGH_1635_MONOMER. KEGG R00897.
- CoA + O-acetyl-L-serine zwitterion <-> acetyl-CoA(4-) + L-serine in the intracellular. acetyl-CoA:L-serine O-acetyltransferase (EC 2.3.1.30), encoded by epsC [Tthe_0410] or MetaCyc_GHGH_428_MONOMER. KEGG R00586.
- 2-aminoacrylic acid + H2O <-> L-serine in the intracellular. L-Serine hydro-lyase (EC 4.3.1.17), encoded by sdaAA [Tthe_1635] or sdaAB [Tthe_1636]. KEGG R00590.
- H2O + L-cystathionine dizwitterion <-> homocysteine zwitterion + L-serine in the intracellular. L-serine hydro-lyase (adding homocysteine; L-cystathionine-forming) (EC 4.2.1.22), encoded by MetaCyc_GHGH_752_MONOMER. KEGG R01290.
- H(+) + thioredoxin + trioxidosulfanidosulfate(1-) + O-acetyl-L-homoserine zwitterion <-> homocysteine zwitterion + thioredoxin disulfide + acetate + HSO(3)(-) in the intracellular. O-acetyl-L-homoserine acetate-lyase (L-homocysteine forming) (EC 2.5.1.49), encoded by TTHE_RS03640 [Tthe_0724] or TTHE_RS07900 [Tthe_1589]. KEGG R02026.
- H(+) + S-sulfo-L-cysteine + acetate <-> trioxidosulfanidosulfate(1-) + O-acetyl-L-serine zwitterion in the intracellular. O3-Acetyl-L-serine acetate-lyase (adding hydrogen sulfide) (EC 2.5.1.47, 2.5.1.48), encoded by MetaCyc_GHGH_752_MONOMER or MetaCyc_GHGH_759_MONOMER or MetaCyc_GHGH_1635_MONOMER. KEGG R03132.
- homocysteine zwitterion + betaine <-> N,N-dimethylglycine zwitterion + L-methionine zwitterion in the intracellular. Trimethylaminoacetate:L-homosysteine S-methyltransferase (EC 2.1.1.5), encoded by TTHE_RS04235 [Tthe_0849]. KEGG R02821.
- homocysteine zwitterion + 5-methyltetrahydropteroyltri-L-glutamate(4-) <-> tetrahydropteroyltri-L-glutamate(4-) + L-methionine zwitterion in the intracellular. 5-Methyltetrahydropteroyltri-L-glutamate:L-homocysteine S-methyltransferase (EC 2.1.1.14), encoded by TTHE_RS04235 [Tthe_0849]. KEGG R04405.
- H2O + L-cysteine zwitterion <-> H(+) + NH4(+) + pyruvate + hydrogen sulfide in the intracellular. L-Cysteine hydrogen-sulfide-lyase (deaminating; pyruvate-forming) (EC 4.1.99.1, 4.4.1.1, 4.4.1.8), encoded by TTHE_RS03630 [Tthe_0722]. KEGG R00782.
- H2O + L-cystine zwitterion <-> NH4(+) + pyruvate + 3-disulfanyl-L-alanine zwitterion in the intracellular. L-Cystine L-Cysteine-lyase (deaminating) (EC 4.4.1.1, 4.4.1.8), encoded by TTHE_RS03630 [Tthe_0722]. KEGG R02408.
- H2O + L-cystathionine dizwitterion <-> NH4(+) + 2-oxobutanoate + L-cysteine zwitterion in the intracellular. L-cystathionine cysteine-lyase (deaminating; 2-oxobutanoate-forming) (EC 4.4.1.1), encoded by MetaCyc_GHGH_752_MONOMER. KEGG R01001.
- 2-oxoglutarate + L-cysteine zwitterion <-> 3-mercaptopyruvate + glutamate(1-) in the intracellular. L-cysteine:2-oxoglutarate aminotransferase (EC 2.6.1.1), encoded by TTHE_RS06850 [Tthe_1380]. KEGG R00896.
- 2-oxoglutarate + L-cysteine zwitterion <-> 3-mercaptopyruvate + L-glutamate in the intracellular. L-Cysteine:2-oxoglutarate aminotransferase (EC 2.6.1.1, 2.6.1.3), encoded by TTHE_RS06850 [Tthe_1380]. KEGG R00895.
- 2-oxoglutarate + L-cysteate(1-) <-> 3-sulfonatopyruvate(2-) + L-glutamate in the intracellular. L-cysteate:2-oxoglutarate aminotransferase (EC 2.6.1.1), encoded by TTHE_RS06850 [Tthe_1380]. KEGG R02433.
- 2-oxoglutarate + 3-sulfino-L-alanine <-> 3-sulfinyl-pyruvate + L-glutamate in the intracellular. 3-sulfino-L-alanine:2-oxoglutarate aminotransferase (EC 2.6.1.-, 2.6.1.1), encoded by TTHE_RS06850 [Tthe_1380]. KEGG R02619.
- H(+) + succinate(2-) + L-cystathionine dizwitterion <-> L-cysteine zwitterion + O-succinyl-L-homoserinate(1-) in the intracellular. O-Succinyl-L-homoserine succinate-lyase (adding cysteine) (EC 2.5.1.48, 4.2.99.9), encoded by MetaCyc_GHGH_757_MONOMER. KEGG R03260.